1056 (emmaatlls/git_repository_emma): Histidine metabolism
Organism: an organism or community that the file does not name
15 reactions and 18 genes.
The model file names no subsystems; reactions are grouped by the subsystem or pathway that their identifiers have in BiGG, VMH, KEGG or MetaCyc, so a group may be only a fragment of its pathway.

- 1-(5-Phosphoribosyl)-5-[(5-phosphoribosylamino)methylideneamino]imidazole-4-carboxamide <-> 5-[(5-phospho-1-deoxyribulos-1-ylamino)methylideneamino]-1-(5-phosphoribosyl)imidazole-4-carboxamide in the cytosol. 1-(5-phosphoribosyl)-5-[(5-phosphoribosylamino)methylideneamino)imidazole-4-carboxamide isomerase (EC 5.3.1.16), encoded by LGNGDG_00957.
- L-Glutamine + 5-[(5-phospho-1-deoxyribulos-1-ylamino)methylideneamino]-1-(5-phosphoribosyl)imidazole-4-carboxamide -> 5-Amino-1-(5-Phospho-D-ribosyl)imidazole-4-carboxamide + D-erythro-1-(Imidazol-4-yl)glycerol 3-phosphate + L-Glutamate + H+ in the cytosol. Imidazole-glycerol-3-phosphate synthase (EC 2.4.2.-, 4.1.3.-), encoded by LGNGDG_00953 or LGNGDG_00958 or (LGNGDG_00953 and LGNGDG_00958).
- D-erythro-1-(Imidazol-4-yl)glycerol 3-phosphate -> H2O + 3-(Imidazol-4-yl)-2-oxopropyl phosphate in the cytosol. Imidazoleglycerol-phosphate dehydratase (EC 4.2.1.19), encoded by LGNGDG_00959.
- L-Glutamate + 3-(Imidazol-4-yl)-2-oxopropyl phosphate -> 2-Oxoglutarate + L-Histidinol phosphate in the cytosol. Histidinol-phosphate transaminase (EC 2.6.1.9), encoded by LGNGDG_00960 or LGNGDG_03294.
- H2O + L-Histidinol phosphate -> L-Histidinol + Phosphate in the cytosol. Histidinol-phosphatase (EC 3.1.3.15), encoded by LGNGDG_00629 or LGNGDG_02478.
- H2O + L-Histidinol + 2 NAD+ -> 3 H+ + L-Histidine + 2 NADH in the cytosol. Histidinol dehydrogenase, cytosol (EC 1.1.1.23), encoded by LGNGDG_00962.
- L-Histidine -> Ammonium + Urocanate in the cytosol. Histidase r (EC 4.3.1.3), encoded by LGNGDG_01839.
- H2O + Urocanate -> 4-Imidazolone-5-propanoate in the cytosol. Urocanase (EC 4.2.1.49), encoded by LGNGDG_01838.
- 4-Imidazolone-5-propanoate + H2O -> N-Formimidoyl-L-glutamate in the cytosol. Imidazolonepropionase (EC 3.5.2.7), encoded by LGNGDG_01833.
- N-Formimidoyl-L-glutamate + H2O + H+ -> N-Formyl-L-glutamate + Ammonium in the cytosol. N formimino L glutamate inimohydrolase, encoded by LGNGDG_01832.
- N-Formyl-L-glutamate + H2O -> Formate + L-Glutamate + H+ in the cytosol. N Formyl L glutamate amidohydrolase, encoded by LGNGDG_01831.
- H2O + L-Histidinol + 2 NAD+ -> 3 H+ + L-Histidine + 2 NADH in the cytosol. Histidinol dehydrogenase (EC 1.1.1.23), encoded by LGNGDG_00962.
- ATP + Alpha-D-Ribose 5-phosphate <-> AMP + H+ + 5-Phospho-alpha-D-ribose 1-diphosphate in the cytosol. Phosphoribosylpyrophosphate synthetase (EC 2.7.6.1), encoded by LGNGDG_02898.
- ATP + 5-Phospho-alpha-D-ribose 1-diphosphate -> Diphosphate + 1-(5-Phosphoribosyl)-ATP in the cytosol. ATP phosphoribosyltransferase (EC 2.4.2.17), encoded by LGNGDG_00963 or (LGNGDG_00963 and LGNGDG_04014).
- H2O + 1-(5-Phosphoribosyl)-ATP -> H+ + Diphosphate + 1-(5-Phosphoribosyl)-AMP in the cytosol. Phosphoribosyl-ATP pyrophosphatase (EC 3.6.1.31), encoded by LGNGDG_00951.

Genes: LGNGDG_00963, LGNGDG_04014, LGNGDG_01832, LGNGDG_00962, LGNGDG_01839, LGNGDG_00629, LGNGDG_02478, LGNGDG_00960, LGNGDG_03294, LGNGDG_00953, LGNGDG_00958, LGNGDG_00959, LGNGDG_01833, LGNGDG_01831, LGNGDG_00951, LGNGDG_00957, LGNGDG_02898, LGNGDG_01838